aerobic respiration I (cytochrome c) in an organism or community that the file does not name
Subsystem of ec042 (PaulineGHG/aucomana), a genome-scale metabolic model of an organism or community that the file does not name. It holds 3 reactions and 30 genes.

1. CYTOCHROME-C-OXIDASE-RXN
   8 H+ [cytosol] + dioxygen [cytosol] + 4 a reduced c-type cytochrome [extracellular] -> 2 H2O [cytosol] + 4 an oxidized c-type cytochrome [extracellular] + 4 H+ [extracellular]
   Genes: (EC042_1393) or (EC042_4838) or (EC042_2619)

2. NADH dehydrogenase
   5 H+ [cytosol] + a ubiquinone [cytosol] + NADH [cytosol] <-> 4 H+ [extracellular] + NAD+ [cytosol] + an ubiquinol [cytosol]
   Genes: (EC042_2526) or (EC042_2524) or (EC042_2522) or (EC042_2528) or (EC042_2525) or (EC042_1179) or (EC042_2527) or (EC042_1164) or (EC042_2523) or (EC042_2517) or (EC042_2519) or (EC042_3266) or (EC042_2520) or (EC042_2518) or (EC042_2529) or (EC042_2521) or (EC042_0961) or (EC042_0338)

3. fumarate reductase
   a ubiquinone + succinate -> an ubiquinol + fumarate  (cytosol)
   Genes: (EC042_4630) or (EC042_0742) or (EC042_4629) or (EC042_0741) or (EC042_0739) or (EC042_0111) or (EC042_4627) or (EC042_0740) or (EC042_4628)